One subsystem of Gut microbiome atlas model msp_0467, a genome-scale metabolic model of Firmicutes bacterium CAG:94 (metagenomic species pangenome msp_0467): 9 reactions.
The model file names no subsystems; reactions are grouped by the subsystem or pathway that their identifiers have in BiGG, VMH, KEGG or MetaCyc, so a group may be only a fragment of its pathway.

- ATP + Toxopyrimidine → ADP + 4-Amino-5-phosphomethyl-2-methylpyrimidine in the cytosol. ATP:4-amino-5-hydroxymethyl-2-methylpyrimidine 5-phosphotransferase (EC 2.7.1.49), no gene assigned.
- ATP + 4-Amino-5-phosphomethyl-2-methylpyrimidine ⇌ ADP + 4-Amino-2-methyl-5-diphosphomethylpyrimidine in the cytosol. ATP:4-amino-2-methyl-5-phosphomethylpyrimidine phosphotransferase (EC 2.7.4.7), no gene assigned.
- H+ + 4-Methyl-5--2-phosphoethyl-thiazole + 4-Amino-2-methyl-5-diphosphomethylpyrimidine ⇌ PPi + Thiamine phosphate in the cytosol. 2-Methyl-4-amino-5-hydroxymethylpyrimidine-diphosphate:4-methyl-5- (EC 2.5.1.3), no gene assigned.
- H2O + Thiamine phosphate → Phosphate + H+ + Thiamin in the cytosol. thiamin phosphatase, extracellular (EC 3.1.3.-, 3.1.3.2), no gene assigned.
- ATP + Thiamin → AMP + TPP in the cytosol. ATP:thiamin pyrophosphotransferase (EC 2.7.6.2), no gene assigned.
- H2O + TPP → Phosphate + H+ + Thiamine phosphate in the cytosol. Thiamin diphosphate phosphohydrolase (EC 3.6.1.15), no gene assigned.
- ATP + TPP ⇌ ADP + Thiamin triphosphate in the cytosol. ATP:thiamin pyrophosphotransferase (EC 2.7.4.15, 2.7.6.2), no gene assigned.
- Pyruvate + H+ + Glyceraldehyde3-phosphate → CO2 + 1-deoxy-D-xylulose5-phosphate in the cytosol. 1-Deoxy-D-xylulose-5-phosphate pyruvate-lyase (carboxylating) (EC 2.2.1.7), no gene assigned.
- L-Cysteine + C15811 ⇌ L-Alanine + C15812 in the cytosol. L-cysteine:[ThiI] sulfurtransferase (EC 2.8.1.7), no gene assigned.

Subsystem: Thiamine metabolism